iML1515_RBA (SchubertP/DeleteriousGenes): Reactions with no subsystem (part 82 of 91)
Organism: Escherichia coli str. K-12 substr. MG1655
5462 reactions and 1613 genes.

- macromolecule b4242 (P0ABB8) [inner membrane] + 3.96 fwd efficiency NI2uabcpp_iso2_enzyme [cytosol] => 0.898 compartment density for im [inner membrane] + 0.898 compartment density for cell [cell]. NI2uabcpp_iso2_enzyme concentration (µmol), encoded by mgtA.
- macromolecule b4242 (P0ABB8) [inner membrane] + 3.96 fwd efficiency MG2uabcpp_enzyme [cytosol] => 0.898 compartment density for im [inner membrane] + 0.898 compartment density for cell [cell]. MG2uabcpp_enzyme concentration (µmol), encoded by mgtA.
- 0.001 N-Formylmethionyl-tRNA + 0.307 GTP + 0.462 H2O + 0.01 L-Alanyl-tRNA(Ala) + 0.004 L-Cysteinyl-tRNA(Cys) + 0.009 L-Aspartyl-tRNA(Asp) + 0.01 L-Glutamyl-tRNA(Glu) + 0.005 L-Phenylalanyl-tRNA(Phe) + 0.006 Glycyl-tRNA(Gly) + 0.004 L-Histidyl-tRNA(His) + 0.012 L-Isoleucyl-tRNA(Ile) + 0.011 L-Lysine-tRNA (Lys) + 0.015 L-Leucyl-tRNA(Leu) + 0.002 L-Methionyl-tRNA (Met) + 0.011 L-Asparaginyl-tRNA(Asn) + 0.007 L-Prolyl-tRNA(Pro) + 0.006 L-Glutaminyl-tRNA(Gln) + 0.008 L-Arginyl-tRNA(Arg) + 0.011 L-Seryl-tRNA(Ser) + 0.007 L-Threonyl-tRNA(Thr) + 0.012 L-Valyl-tRNA(Val) + 0.003 L-Tyrosyl-tRNA(Tyr) + 0.001 Zinc + 0.153 ATP => 0.003 TRNA(Met) + 0.001 L-Methionine + 0.001 Formate + 0.307 GDP + 0.46 Phosphate + 0.614 H+ + 0.01 TRNA(Ala) + 0.004 TRNA(Cys) + 0.009 TRNA(Asp) + 0.01 TRNA (Glu) + 0.005 TRNA(Phe) + 0.006 TRNA(Gly) + 0.004 TRNA(His) + 0.012 TRNA(Ile) + 0.011 TRNA(Lys) + 0.015 TRNA(Leu) + 0.011 TRNA Asn C10H17O10PR2 + 0.007 TRNA(Pro) + 0.006 TRNA(Gln) + 0.008 TRNA(Arg) + 0.011 TRNA(Ser) + 0.007 TRNA(Thr) + 0.012 TRNA(Val) + 0.003 TRNA(Tyr) + 0.153 capacity pm_translation + 0.153 ADP + 0.0153 capacity pm_folding + macromolecule b4244 (P0A7F3) in the cytosol. production reaction for b4244 (µmol), no gene assigned.
- 6 macromolecule b4244 (P0A7F3) [cytosol] + 6 macromolecule b4245 (P0A786) [cytosol] + 24.159 fwd efficiency ASPCT_iso1_enzyme [cytosol] => 2.784 compartment density for c [cytosol] + 2.784 compartment density for cell [cell]. ASPCT_iso1_enzyme concentration (µmol), encoded by pyrI and pyrB.
- 0.001 N-Formylmethionyl-tRNA + 0.623 GTP + 0.936 H2O + 0.034 L-Alanyl-tRNA(Ala) + 0.001 L-Cysteinyl-tRNA(Cys) + 0.021 L-Aspartyl-tRNA(Asp) + 0.014 L-Glutamyl-tRNA(Glu) + 0.012 L-Phenylalanyl-tRNA(Phe) + 0.015 Glycyl-tRNA(Gly) + 0.011 L-Histidyl-tRNA(His) + 0.015 L-Isoleucyl-tRNA(Ile) + 0.015 L-Lysine-tRNA (Lys) + 0.038 L-Leucyl-tRNA(Leu) + 0.009 L-Methionyl-tRNA (Met) + 0.015 L-Asparaginyl-tRNA(Asn) + 0.012 L-Prolyl-tRNA(Pro) + 0.014 L-Glutaminyl-tRNA(Gln) + 0.015 L-Arginyl-tRNA(Arg) + 0.02 L-Seryl-tRNA(Ser) + 0.018 L-Threonyl-tRNA(Thr) + 0.022 L-Valyl-tRNA(Val) + 0.002 L-Tryptophanyl-tRNA(Trp) + 0.008 L-Tyrosyl-tRNA(Tyr) + 0.311 ATP => 0.01 TRNA(Met) + 0.001 L-Methionine + 0.001 Formate + 0.623 GDP + 0.934 Phosphate + 1.246 H+ + 0.034 TRNA(Ala) + 0.001 TRNA(Cys) + 0.021 TRNA(Asp) + 0.014 TRNA (Glu) + 0.012 TRNA(Phe) + 0.015 TRNA(Gly) + 0.011 TRNA(His) + 0.015 TRNA(Ile) + 0.015 TRNA(Lys) + 0.038 TRNA(Leu) + 0.015 TRNA Asn C10H17O10PR2 + 0.012 TRNA(Pro) + 0.014 TRNA(Gln) + 0.015 TRNA(Arg) + 0.02 TRNA(Ser) + 0.018 TRNA(Thr) + 0.022 TRNA(Val) + 0.002 TRNA(Trp) + 0.008 TRNA(Tyr) + 0.311 capacity pm_translation + 0.311 ADP + 0.0311 capacity pm_folding + macromolecule b4245 (P0A786) in the cytosol. production reaction for b4245 (µmol), no gene assigned.
- macromolecule b4245 (P0A786) [cytosol] + 2.20596 fwd efficiency ASPCT_iso2_enzyme [cytosol] => 0.311 compartment density for c [cytosol] + 0.311 compartment density for cell [cell]. ASPCT_iso2_enzyme concentration (µmol), encoded by pyrB.
- 0.001 N-Formylmethionyl-tRNA + 0.669 GTP + 1.005 H2O + 0.037 L-Alanyl-tRNA(Ala) + 0.004 L-Cysteinyl-tRNA(Cys) + 0.016 L-Aspartyl-tRNA(Asp) + 0.028 L-Glutamyl-tRNA(Glu) + 0.013 L-Phenylalanyl-tRNA(Phe) + 0.026 Glycyl-tRNA(Gly) + 0.009 L-Histidyl-tRNA(His) + 0.011 L-Isoleucyl-tRNA(Ile) + 0.022 L-Lysine-tRNA (Lys) + 0.036 L-Leucyl-tRNA(Leu) + 0.013 L-Methionyl-tRNA (Met) + 0.013 L-Asparaginyl-tRNA(Asn) + 0.009 L-Prolyl-tRNA(Pro) + 0.014 L-Glutaminyl-tRNA(Gln) + 0.012 L-Arginyl-tRNA(Arg) + 0.015 L-Seryl-tRNA(Ser) + 0.022 L-Threonyl-tRNA(Thr) + 0.02 L-Valyl-tRNA(Val) + 0.004 L-Tryptophanyl-tRNA(Trp) + 0.01 L-Tyrosyl-tRNA(Tyr) + 0.334 ATP => 0.014 TRNA(Met) + 0.001 L-Methionine + 0.001 Formate + 0.669 GDP + 1.003 Phosphate + 1.338 H+ + 0.037 TRNA(Ala) + 0.004 TRNA(Cys) + 0.016 TRNA(Asp) + 0.028 TRNA (Glu) + 0.013 TRNA(Phe) + 0.026 TRNA(Gly) + 0.009 TRNA(His) + 0.011 TRNA(Ile) + 0.022 TRNA(Lys) + 0.036 TRNA(Leu) + 0.013 TRNA Asn C10H17O10PR2 + 0.009 TRNA(Pro) + 0.014 TRNA(Gln) + 0.012 TRNA(Arg) + 0.015 TRNA(Ser) + 0.022 TRNA(Thr) + 0.02 TRNA(Val) + 0.004 TRNA(Trp) + 0.01 TRNA(Tyr) + 0.334 capacity pm_translation + 0.334 ADP + 0.0334 capacity pm_folding + macromolecule b4254 (P04391) in the cytosol. production reaction for b4254 (µmol), no gene assigned.
- 3 macromolecule b4254 (P04391) [cytosol] + 164.673 fwd efficiency OCBT_iso2_enzyme [cytosol] + 148.206 rev efficiency OCBT_iso2_enzyme [cytosol] => 1.002 compartment density for c [cytosol] + 1.002 compartment density for cell [cell]. OCBT_iso2_enzyme concentration (µmol), encoded by argI.
- 0.001 N-Formylmethionyl-tRNA + 1.903 GTP + 2.856 H2O + 0.078 L-Alanyl-tRNA(Ala) + 0.008 L-Cysteinyl-tRNA(Cys) + 0.065 L-Aspartyl-tRNA(Asp) + 0.08 L-Glutamyl-tRNA(Glu) + 0.035 L-Phenylalanyl-tRNA(Phe) + 0.066 Glycyl-tRNA(Gly) + 0.017 L-Histidyl-tRNA(His) + 0.063 L-Isoleucyl-tRNA(Ile) + 0.053 L-Lysine-tRNA (Lys) + 0.079 L-Leucyl-tRNA(Leu) + 0.032 L-Methionyl-tRNA (Met) + 0.04 L-Asparaginyl-tRNA(Asn) + 0.042 L-Prolyl-tRNA(Pro) + 0.036 L-Glutaminyl-tRNA(Gln) + 0.061 L-Arginyl-tRNA(Arg) + 0.032 L-Seryl-tRNA(Ser) + 0.053 L-Threonyl-tRNA(Thr) + 0.061 L-Valyl-tRNA(Val) + 0.024 L-Tryptophanyl-tRNA(Trp) + 0.026 L-Tyrosyl-tRNA(Tyr) + 0.951 ATP => 0.033 TRNA(Met) + 0.001 L-Methionine + 0.001 Formate + 1.903 GDP + 2.854 Phosphate + 3.806 H+ + 0.078 TRNA(Ala) + 0.008 TRNA(Cys) + 0.065 TRNA(Asp) + 0.08 TRNA (Glu) + 0.035 TRNA(Phe) + 0.066 TRNA(Gly) + 0.017 TRNA(His) + 0.063 TRNA(Ile) + 0.053 TRNA(Lys) + 0.079 TRNA(Leu) + 0.04 TRNA Asn C10H17O10PR2 + 0.042 TRNA(Pro) + 0.036 TRNA(Gln) + 0.061 TRNA(Arg) + 0.032 TRNA(Ser) + 0.053 TRNA(Thr) + 0.061 TRNA(Val) + 0.024 TRNA(Trp) + 0.026 TRNA(Tyr) + 0.951 capacity pm_translation + 0.951 ADP + 0.0951 capacity pm_folding + macromolecule b4258 (P07118) in the cytosol. production reaction for b4258 (µmol), no gene assigned.
- 0.001 N-Formylmethionyl-tRNA + 0.295 GTP + 0.444 H2O + 0.019 L-Alanyl-tRNA(Ala) + 0.002 L-Cysteinyl-tRNA(Cys) + 0.009 L-Aspartyl-tRNA(Asp) + 0.012 L-Glutamyl-tRNA(Glu) + 0.007 L-Phenylalanyl-tRNA(Phe) + 0.007 Glycyl-tRNA(Gly) + 0.001 L-Histidyl-tRNA(His) + 0.005 L-Isoleucyl-tRNA(Ile) + 0.007 L-Lysine-tRNA (Lys) + 0.013 L-Leucyl-tRNA(Leu) + 0.001 L-Methionyl-tRNA (Met) + 0.005 L-Asparaginyl-tRNA(Asn) + 0.006 L-Prolyl-tRNA(Pro) + 0.004 L-Glutaminyl-tRNA(Gln) + 0.013 L-Arginyl-tRNA(Arg) + 0.009 L-Seryl-tRNA(Ser) + 0.008 L-Threonyl-tRNA(Thr) + 0.01 L-Valyl-tRNA(Val) + 0.004 L-Tryptophanyl-tRNA(Trp) + 0.005 L-Tyrosyl-tRNA(Tyr) + 0.147 ATP => 0.002 TRNA(Met) + 0.001 L-Methionine + 0.001 Formate + 0.295 GDP + 0.442 Phosphate + 0.59 H+ + 0.019 TRNA(Ala) + 0.002 TRNA(Cys) + 0.009 TRNA(Asp) + 0.012 TRNA (Glu) + 0.007 TRNA(Phe) + 0.007 TRNA(Gly) + 0.001 TRNA(His) + 0.005 TRNA(Ile) + 0.007 TRNA(Lys) + 0.013 TRNA(Leu) + 0.005 TRNA Asn C10H17O10PR2 + 0.006 TRNA(Pro) + 0.004 TRNA(Gln) + 0.013 TRNA(Arg) + 0.009 TRNA(Ser) + 0.008 TRNA(Thr) + 0.01 TRNA(Val) + 0.004 TRNA(Trp) + 0.005 TRNA(Tyr) + 0.147 capacity pm_translation + 0.147 ADP + 0.0147 capacity pm_folding + macromolecule b4259 (P28905) in the cytosol. production reaction for b4259 (µmol), no gene assigned.
- 0.001 N-Formylmethionyl-tRNA + 1.007 GTP + 1.512 H2O + 0.048 L-Alanyl-tRNA(Ala) + 0.009 L-Cysteinyl-tRNA(Cys) + 0.019 L-Aspartyl-tRNA(Asp) + 0.038 L-Glutamyl-tRNA(Glu) + 0.012 L-Phenylalanyl-tRNA(Phe) + 0.049 Glycyl-tRNA(Gly) + 0.01 L-Histidyl-tRNA(His) + 0.027 L-Isoleucyl-tRNA(Ile) + 0.024 L-Lysine-tRNA (Lys) + 0.05 L-Leucyl-tRNA(Leu) + 0.016 L-Methionyl-tRNA (Met) + 0.023 L-Asparaginyl-tRNA(Asn) + 0.02 L-Prolyl-tRNA(Pro) + 0.021 L-Glutaminyl-tRNA(Gln) + 0.032 L-Arginyl-tRNA(Arg) + 0.029 L-Seryl-tRNA(Ser) + 0.024 L-Threonyl-tRNA(Thr) + 0.034 L-Valyl-tRNA(Val) + 0.004 L-Tryptophanyl-tRNA(Trp) + 0.014 L-Tyrosyl-tRNA(Tyr) + 0.002 Manganese + 0.503 ATP => 0.017 TRNA(Met) + 0.001 L-Methionine + 0.001 Formate + 1.007 GDP + 1.51 Phosphate + 2.014 H+ + 0.048 TRNA(Ala) + 0.009 TRNA(Cys) + 0.019 TRNA(Asp) + 0.038 TRNA (Glu) + 0.012 TRNA(Phe) + 0.049 TRNA(Gly) + 0.01 TRNA(His) + 0.027 TRNA(Ile) + 0.024 TRNA(Lys) + 0.05 TRNA(Leu) + 0.023 TRNA Asn C10H17O10PR2 + 0.02 TRNA(Pro) + 0.021 TRNA(Gln) + 0.032 TRNA(Arg) + 0.029 TRNA(Ser) + 0.024 TRNA(Thr) + 0.034 TRNA(Val) + 0.004 TRNA(Trp) + 0.014 TRNA(Tyr) + 0.503 capacity pm_translation + 0.503 ADP + 0.0503 capacity pm_folding + macromolecule b4260 (P68767) in the cytosol. production reaction for b4260 (µmol), no gene assigned.
- 6 macromolecule b4260 (P68767) [cytosol] + 91.9037 fwd efficiency AMPTASEPG_iso4_enzyme [cytosol] => 3.018 compartment density for c [cytosol] + 3.018 compartment density for cell [cell]. AMPTASEPG_iso4_enzyme concentration (µmol), encoded by pepA.
- 6 macromolecule b4260 (P68767) [cytosol] + 182.572 fwd efficiency AMPTASECG_iso4_enzyme [cytosol] => 3.018 compartment density for c [cytosol] + 3.018 compartment density for cell [cell]. AMPTASECG_iso4_enzyme concentration (µmol), encoded by pepA.
- 0.001 N-Formylmethionyl-tRNA [cytosol] + 0.733 GTP [cytosol] + 1.101 H2O [cytosol] + 0.036 L-Alanyl-tRNA(Ala) [cytosol] + 0.002 L-Cysteinyl-tRNA(Cys) [cytosol] + 0.019 L-Aspartyl-tRNA(Asp) [cytosol] + 0.009 L-Glutamyl-tRNA(Glu) [cytosol] + 0.017 L-Phenylalanyl-tRNA(Phe) [cytosol] + 0.023 Glycyl-tRNA(Gly) [cytosol] + 0.004 L-Histidyl-tRNA(His) [cytosol] + 0.021 L-Isoleucyl-tRNA(Ile) [cytosol] + 0.012 L-Lysine-tRNA (Lys) [cytosol] + 0.057 L-Leucyl-tRNA(Leu) [cytosol] + 0.015 L-Methionyl-tRNA (Met) [cytosol] + 0.013 L-Asparaginyl-tRNA(Asn) [cytosol] + 0.013 L-Prolyl-tRNA(Pro) [cytosol] + 0.018 L-Glutaminyl-tRNA(Gln) [cytosol] + 0.02 L-Arginyl-tRNA(Arg) [cytosol] + 0.02 L-Seryl-tRNA(Ser) [cytosol] + 0.021 L-Threonyl-tRNA(Thr) [cytosol] + 0.034 L-Valyl-tRNA(Val) [cytosol] + 0.007 L-Tryptophanyl-tRNA(Trp) [cytosol] + 0.005 L-Tyrosyl-tRNA(Tyr) [cytosol] + 0.366 ATP [cytosol] => 0.016 TRNA(Met) [cytosol] + 0.001 L-Methionine [cytosol] + 0.001 Formate [cytosol] + 0.733 GDP [cytosol] + 1.099 Phosphate [cytosol] + 1.466 H+ [cytosol] + 0.036 TRNA(Ala) [cytosol] + 0.002 TRNA(Cys) [cytosol] + 0.019 TRNA(Asp) [cytosol] + 0.009 TRNA (Glu) [cytosol] + 0.017 TRNA(Phe) [cytosol] + 0.023 TRNA(Gly) [cytosol] + 0.004 TRNA(His) [cytosol] + 0.021 TRNA(Ile) [cytosol] + 0.012 TRNA(Lys) [cytosol] + 0.057 TRNA(Leu) [cytosol] + 0.013 TRNA Asn C10H17O10PR2 [cytosol] + 0.013 TRNA(Pro) [cytosol] + 0.018 TRNA(Gln) [cytosol] + 0.02 TRNA(Arg) [cytosol] + 0.02 TRNA(Ser) [cytosol] + 0.021 TRNA(Thr) [cytosol] + 0.034 TRNA(Val) [cytosol] + 0.007 TRNA(Trp) [cytosol] + 0.005 TRNA(Tyr) [cytosol] + 0.366 capacity pm_translation [cytosol] + 0.366 ADP [cytosol] + 0.0366 capacity pm_folding [cytosol] + macromolecule b4261 (P0AF98) [inner membrane]. production reaction for b4261 (µmol), no gene assigned.
- 0.001 N-Formylmethionyl-tRNA [cytosol] + 0.721 GTP [cytosol] + 1.083 H2O [cytosol] + 0.027 L-Alanyl-tRNA(Ala) [cytosol] + 0.014 L-Aspartyl-tRNA(Asp) [cytosol] + 0.009 L-Glutamyl-tRNA(Glu) [cytosol] + 0.019 L-Phenylalanyl-tRNA(Phe) [cytosol] + 0.033 Glycyl-tRNA(Gly) [cytosol] + 0.002 L-Histidyl-tRNA(His) [cytosol] + 0.021 L-Isoleucyl-tRNA(Ile) [cytosol] + 0.017 L-Lysine-tRNA (Lys) [cytosol] + 0.046 L-Leucyl-tRNA(Leu) [cytosol] + 0.019 L-Methionyl-tRNA (Met) [cytosol] + 0.009 L-Asparaginyl-tRNA(Asn) [cytosol] + 0.016 L-Prolyl-tRNA(Pro) [cytosol] + 0.02 L-Glutaminyl-tRNA(Gln) [cytosol] + 0.014 L-Arginyl-tRNA(Arg) [cytosol] + 0.028 L-Seryl-tRNA(Ser) [cytosol] + 0.018 L-Threonyl-tRNA(Thr) [cytosol] + 0.029 L-Valyl-tRNA(Val) [cytosol] + 0.006 L-Tryptophanyl-tRNA(Trp) [cytosol] + 0.013 L-Tyrosyl-tRNA(Tyr) [cytosol] + 0.36 ATP [cytosol] => 0.02 TRNA(Met) [cytosol] + 0.001 L-Methionine [cytosol] + 0.001 Formate [cytosol] + 0.721 GDP [cytosol] + 1.081 Phosphate [cytosol] + 1.442 H+ [cytosol] + 0.027 TRNA(Ala) [cytosol] + 0.014 TRNA(Asp) [cytosol] + 0.009 TRNA (Glu) [cytosol] + 0.019 TRNA(Phe) [cytosol] + 0.033 TRNA(Gly) [cytosol] + 0.002 TRNA(His) [cytosol] + 0.021 TRNA(Ile) [cytosol] + 0.017 TRNA(Lys) [cytosol] + 0.046 TRNA(Leu) [cytosol] + 0.009 TRNA Asn C10H17O10PR2 [cytosol] + 0.016 TRNA(Pro) [cytosol] + 0.02 TRNA(Gln) [cytosol] + 0.014 TRNA(Arg) [cytosol] + 0.028 TRNA(Ser) [cytosol] + 0.018 TRNA(Thr) [cytosol] + 0.029 TRNA(Val) [cytosol] + 0.006 TRNA(Trp) [cytosol] + 0.013 TRNA(Tyr) [cytosol] + 0.36 capacity pm_translation [cytosol] + 0.36 ADP [cytosol] + 0.036 capacity pm_folding [cytosol] + macromolecule b4262 (P0ADC6) [inner membrane]. production reaction for b4262 (µmol), no gene assigned.
- 0.001 N-Formylmethionyl-tRNA [cytosol] + 0.879 GTP [cytosol] + 1.32 H2O [cytosol] + 0.052 L-Alanyl-tRNA(Ala) [cytosol] + 0.003 L-Cysteinyl-tRNA(Cys) [cytosol] + 0.007 L-Aspartyl-tRNA(Asp) [cytosol] + 0.013 L-Glutamyl-tRNA(Glu) [cytosol] + 0.028 L-Phenylalanyl-tRNA(Phe) [cytosol] + 0.044 Glycyl-tRNA(Gly) [cytosol] + 0.009 L-Histidyl-tRNA(His) [cytosol] + 0.047 L-Isoleucyl-tRNA(Ile) [cytosol] + 0.009 L-Lysine-tRNA (Lys) [cytosol] + 0.058 L-Leucyl-tRNA(Leu) [cytosol] + 0.016 L-Methionyl-tRNA (Met) [cytosol] + 0.012 L-Asparaginyl-tRNA(Asn) [cytosol] + 0.021 L-Prolyl-tRNA(Pro) [cytosol] + 0.006 L-Glutaminyl-tRNA(Gln) [cytosol] + 0.009 L-Arginyl-tRNA(Arg) [cytosol] + 0.018 L-Seryl-tRNA(Ser) [cytosol] + 0.034 L-Threonyl-tRNA(Thr) [cytosol] + 0.044 L-Valyl-tRNA(Val) [cytosol] + 0.005 L-Tryptophanyl-tRNA(Trp) [cytosol] + 0.004 L-Tyrosyl-tRNA(Tyr) [cytosol] + 0.439 ATP [cytosol] => 0.017 TRNA(Met) [cytosol] + 0.001 L-Methionine [cytosol] + 0.001 Formate [cytosol] + 0.879 GDP [cytosol] + 1.318 Phosphate [cytosol] + 1.758 H+ [cytosol] + 0.052 TRNA(Ala) [cytosol] + 0.003 TRNA(Cys) [cytosol] + 0.007 TRNA(Asp) [cytosol] + 0.013 TRNA (Glu) [cytosol] + 0.028 TRNA(Phe) [cytosol] + 0.044 TRNA(Gly) [cytosol] + 0.009 TRNA(His) [cytosol] + 0.047 TRNA(Ile) [cytosol] + 0.009 TRNA(Lys) [cytosol] + 0.058 TRNA(Leu) [cytosol] + 0.012 TRNA Asn C10H17O10PR2 [cytosol] + 0.021 TRNA(Pro) [cytosol] + 0.006 TRNA(Gln) [cytosol] + 0.009 TRNA(Arg) [cytosol] + 0.018 TRNA(Ser) [cytosol] + 0.034 TRNA(Thr) [cytosol] + 0.044 TRNA(Val) [cytosol] + 0.005 TRNA(Trp) [cytosol] + 0.004 TRNA(Tyr) [cytosol] + 0.439 capacity pm_translation [cytosol] + 0.439 ADP [cytosol] + 0.0439 capacity pm_folding [cytosol] + macromolecule b4265 (P39344) [inner membrane]. production reaction for b4265 (µmol), no gene assigned.
- macromolecule b4265 (P39344) [inner membrane] + 15.84 fwd efficiency IDONt2rpp_enzyme [cytosol] + 15.84 rev efficiency IDONt2rpp_enzyme [cytosol] => 0.439 compartment density for im [inner membrane] + 0.439 compartment density for cell [cell]. IDONt2rpp_enzyme concentration (µmol), encoded by idnT.
- macromolecule b4265 (P39344) [inner membrane] + 15.84 fwd efficiency 5DGLCNt2rpp_enzyme [cytosol] + 15.84 rev efficiency 5DGLCNt2rpp_enzyme [cytosol] => 0.439 compartment density for im [inner membrane] + 0.439 compartment density for cell [cell]. 5DGLCNt2rpp_enzyme concentration (µmol), encoded by idnT.
- macromolecule b4265 (P39344) [inner membrane] + 15.84 fwd efficiency GLCNt2rpp_iso2_enzyme [cytosol] + 15.84 rev efficiency GLCNt2rpp_iso2_enzyme [cytosol] => 0.439 compartment density for im [inner membrane] + 0.439 compartment density for cell [cell]. GLCNt2rpp_iso2_enzyme concentration (µmol), encoded by idnT.
- 0.001 N-Formylmethionyl-tRNA + 0.509 GTP + 0.765 H2O + 0.031 L-Alanyl-tRNA(Ala) + 0.003 L-Cysteinyl-tRNA(Cys) + 0.011 L-Aspartyl-tRNA(Asp) + 0.017 L-Glutamyl-tRNA(Glu) + 0.011 L-Phenylalanyl-tRNA(Phe) + 0.021 Glycyl-tRNA(Gly) + 0.008 L-Histidyl-tRNA(His) + 0.02 L-Isoleucyl-tRNA(Ile) + 0.013 L-Lysine-tRNA (Lys) + 0.02 L-Leucyl-tRNA(Leu) + 0.007 L-Methionyl-tRNA (Met) + 0.012 L-Asparaginyl-tRNA(Asn) + 0.008 L-Prolyl-tRNA(Pro) + 0.011 L-Glutaminyl-tRNA(Gln) + 0.01 L-Arginyl-tRNA(Arg) + 0.009 L-Seryl-tRNA(Ser) + 0.014 L-Threonyl-tRNA(Thr) + 0.022 L-Valyl-tRNA(Val) + 0.003 L-Tryptophanyl-tRNA(Trp) + 0.003 L-Tyrosyl-tRNA(Tyr) + 0.254 ATP => 0.008 TRNA(Met) + 0.001 L-Methionine + 0.001 Formate + 0.509 GDP + 0.763 Phosphate + 1.018 H+ + 0.031 TRNA(Ala) + 0.003 TRNA(Cys) + 0.011 TRNA(Asp) + 0.017 TRNA (Glu) + 0.011 TRNA(Phe) + 0.021 TRNA(Gly) + 0.008 TRNA(His) + 0.02 TRNA(Ile) + 0.013 TRNA(Lys) + 0.02 TRNA(Leu) + 0.012 TRNA Asn C10H17O10PR2 + 0.008 TRNA(Pro) + 0.011 TRNA(Gln) + 0.01 TRNA(Arg) + 0.009 TRNA(Ser) + 0.014 TRNA(Thr) + 0.022 TRNA(Val) + 0.003 TRNA(Trp) + 0.003 TRNA(Tyr) + 0.254 capacity pm_translation + 0.254 ADP + 0.0254 capacity pm_folding + macromolecule b4266 (P0A9P9) in the cytosol. production reaction for b4266 (µmol), no gene assigned.
- 2 macromolecule b4266 (P0A9P9) [cytosol] + 412.379 fwd efficiency 5DGLCNR_enzyme [cytosol] => 0.508 compartment density for c [cytosol] + 0.508 compartment density for cell [cell]. 5DGLCNR_enzyme concentration (µmol), encoded by idnO.
- 2 macromolecule b4266 (P0A9P9) [cytosol] + 412.379 fwd efficiency 5DKGR_iso2_enzyme [cytosol] + 412.379 rev efficiency 5DKGR_iso2_enzyme [cytosol] => 0.508 compartment density for c [cytosol] + 0.508 compartment density for cell [cell]. 5DKGR_iso2_enzyme concentration (µmol), encoded by idnO.
- 0.001 N-Formylmethionyl-tRNA + 0.687 GTP + 1.032 H2O + 0.03 L-Alanyl-tRNA(Ala) + 0.01 L-Cysteinyl-tRNA(Cys) + 0.014 L-Aspartyl-tRNA(Asp) + 0.022 L-Glutamyl-tRNA(Glu) + 0.016 L-Phenylalanyl-tRNA(Phe) + 0.032 Glycyl-tRNA(Gly) + 0.011 L-Histidyl-tRNA(His) + 0.016 L-Isoleucyl-tRNA(Ile) + 0.019 L-Lysine-tRNA (Lys) + 0.021 L-Leucyl-tRNA(Leu) + 0.014 L-Methionyl-tRNA (Met) + 0.013 L-Asparaginyl-tRNA(Asn) + 0.015 L-Prolyl-tRNA(Pro) + 0.014 L-Glutaminyl-tRNA(Gln) + 0.01 L-Arginyl-tRNA(Arg) + 0.022 L-Seryl-tRNA(Ser) + 0.018 L-Threonyl-tRNA(Thr) + 0.035 L-Valyl-tRNA(Val) + 0.003 L-Tryptophanyl-tRNA(Trp) + 0.008 L-Tyrosyl-tRNA(Tyr) + 0.002 Zinc + 0.343 ATP => 0.015 TRNA(Met) + 0.001 L-Methionine + 0.001 Formate + 0.687 GDP + 1.03 Phosphate + 1.374 H+ + 0.03 TRNA(Ala) + 0.01 TRNA(Cys) + 0.014 TRNA(Asp) + 0.022 TRNA (Glu) + 0.016 TRNA(Phe) + 0.032 TRNA(Gly) + 0.011 TRNA(His) + 0.016 TRNA(Ile) + 0.019 TRNA(Lys) + 0.021 TRNA(Leu) + 0.013 TRNA Asn C10H17O10PR2 + 0.015 TRNA(Pro) + 0.014 TRNA(Gln) + 0.01 TRNA(Arg) + 0.022 TRNA(Ser) + 0.018 TRNA(Thr) + 0.035 TRNA(Val) + 0.003 TRNA(Trp) + 0.008 TRNA(Tyr) + 0.343 capacity pm_translation + 0.343 ADP + 0.0343 capacity pm_folding + macromolecule b4267 (P39346) in the cytosol. production reaction for b4267 (µmol), no gene assigned.
- macromolecule b4267 (P39346) [cytosol] + 21.1939 fwd efficiency IDOND_enzyme [cytosol] + 21.1939 rev efficiency IDOND_enzyme [cytosol] => 0.343 compartment density for c [cytosol] + 0.343 compartment density for cell [cell]. IDOND_enzyme concentration (µmol), encoded by idnD.
- macromolecule b4267 (P39346) [cytosol] + 21.1939 fwd efficiency IDOND2_enzyme [cytosol] => 0.343 compartment density for c [cytosol] + 0.343 compartment density for cell [cell]. IDOND2_enzyme concentration (µmol), encoded by idnD.
- 0.001 N-Formylmethionyl-tRNA + 0.375 GTP + 0.564 H2O + 0.016 L-Alanyl-tRNA(Ala) + 0.004 L-Cysteinyl-tRNA(Cys) + 0.015 L-Aspartyl-tRNA(Asp) + 0.011 L-Glutamyl-tRNA(Glu) + 0.006 L-Phenylalanyl-tRNA(Phe) + 0.012 Glycyl-tRNA(Gly) + 0.005 L-Histidyl-tRNA(His) + 0.014 L-Isoleucyl-tRNA(Ile) + 0.012 L-Lysine-tRNA (Lys) + 0.019 L-Leucyl-tRNA(Leu) + 0.005 L-Methionyl-tRNA (Met) + 0.006 L-Asparaginyl-tRNA(Asn) + 0.006 L-Prolyl-tRNA(Pro) + 0.01 L-Glutaminyl-tRNA(Gln) + 0.013 L-Arginyl-tRNA(Arg) + 0.015 L-Seryl-tRNA(Ser) + 0.004 L-Threonyl-tRNA(Thr) + 0.008 L-Valyl-tRNA(Val) + 0.002 L-Tryptophanyl-tRNA(Trp) + 0.004 L-Tyrosyl-tRNA(Tyr) + 0.187 ATP => 0.006 TRNA(Met) + 0.001 L-Methionine + 0.001 Formate + 0.375 GDP + 0.562 Phosphate + 0.75 H+ + 0.016 TRNA(Ala) + 0.004 TRNA(Cys) + 0.015 TRNA(Asp) + 0.011 TRNA (Glu) + 0.006 TRNA(Phe) + 0.012 TRNA(Gly) + 0.005 TRNA(His) + 0.014 TRNA(Ile) + 0.012 TRNA(Lys) + 0.019 TRNA(Leu) + 0.006 TRNA Asn C10H17O10PR2 + 0.006 TRNA(Pro) + 0.01 TRNA(Gln) + 0.013 TRNA(Arg) + 0.015 TRNA(Ser) + 0.004 TRNA(Thr) + 0.008 TRNA(Val) + 0.002 TRNA(Trp) + 0.004 TRNA(Tyr) + 0.187 capacity pm_translation + 0.187 ADP + 0.0187 capacity pm_folding + macromolecule b4268 (P39208) in the cytosol. production reaction for b4268 (µmol), no gene assigned.
- macromolecule b4268 (P39208) [cytosol] + 19.2931 fwd efficiency GNK_iso2_enzyme [cytosol] => 0.187 compartment density for c [cytosol] + 0.187 compartment density for cell [cell]. GNK_iso2_enzyme concentration (µmol), encoded by idnK.
- 0.001 N-Formylmethionyl-tRNA + 0.679 GTP + 1.02 H2O + 0.034 L-Alanyl-tRNA(Ala) + 0.008 L-Cysteinyl-tRNA(Cys) + 0.017 L-Aspartyl-tRNA(Asp) + 0.018 L-Glutamyl-tRNA(Glu) + 0.011 L-Phenylalanyl-tRNA(Phe) + 0.035 Glycyl-tRNA(Gly) + 0.009 L-Histidyl-tRNA(His) + 0.022 L-Isoleucyl-tRNA(Ile) + 0.014 L-Lysine-tRNA (Lys) + 0.028 L-Leucyl-tRNA(Leu) + 0.009 L-Methionyl-tRNA (Met) + 0.011 L-Asparaginyl-tRNA(Asn) + 0.016 L-Prolyl-tRNA(Pro) + 0.014 L-Glutaminyl-tRNA(Gln) + 0.015 L-Arginyl-tRNA(Arg) + 0.02 L-Seryl-tRNA(Ser) + 0.015 L-Threonyl-tRNA(Thr) + 0.029 L-Valyl-tRNA(Val) + 0.005 L-Tryptophanyl-tRNA(Trp) + 0.009 L-Tyrosyl-tRNA(Tyr) + 0.002 Zinc + 0.339 ATP => 0.01 TRNA(Met) + 0.001 L-Methionine + 0.001 Formate + 0.679 GDP + 1.018 Phosphate + 1.358 H+ + 0.034 TRNA(Ala) + 0.008 TRNA(Cys) + 0.017 TRNA(Asp) + 0.018 TRNA (Glu) + 0.011 TRNA(Phe) + 0.035 TRNA(Gly) + 0.009 TRNA(His) + 0.022 TRNA(Ile) + 0.014 TRNA(Lys) + 0.028 TRNA(Leu) + 0.011 TRNA Asn C10H17O10PR2 + 0.016 TRNA(Pro) + 0.014 TRNA(Gln) + 0.015 TRNA(Arg) + 0.02 TRNA(Ser) + 0.015 TRNA(Thr) + 0.029 TRNA(Val) + 0.005 TRNA(Trp) + 0.009 TRNA(Tyr) + 0.339 capacity pm_translation + 0.339 ADP + 0.0339 capacity pm_folding + macromolecule b4269 (P27250) in the cytosol. production reaction for b4269 (µmol), no gene assigned.
- 2 macromolecule b4269 (P27250) [cytosol] + 371.068 fwd efficiency ALDD3y_iso3_enzyme [cytosol] => 0.678 compartment density for c [cytosol] + 0.678 compartment density for cell [cell]. ALDD3y_iso3_enzyme concentration (µmol), encoded by ahr.
- 2 macromolecule b4269 (P27250) [cytosol] + 3005.69 fwd efficiency ALDD2y_iso5_enzyme [cytosol] => 0.678 compartment density for c [cytosol] + 0.678 compartment density for cell [cell]. ALDD2y_iso5_enzyme concentration (µmol), encoded by ahr.
- 0.001 N-Formylmethionyl-tRNA [cytosol] + 0.511 GTP [cytosol] + 0.768 H2O [cytosol] + 0.014 L-Alanyl-tRNA(Ala) [cytosol] + 0.004 L-Cysteinyl-tRNA(Cys) [cytosol] + 0.009 L-Aspartyl-tRNA(Asp) [cytosol] + 0.012 L-Glutamyl-tRNA(Glu) [cytosol] + 0.004 L-Phenylalanyl-tRNA(Phe) [cytosol] + 0.018 Glycyl-tRNA(Gly) [cytosol] + 0.007 L-Histidyl-tRNA(His) [cytosol] + 0.007 L-Isoleucyl-tRNA(Ile) [cytosol] + 0.004 L-Lysine-tRNA (Lys) [cytosol] + 0.038 L-Leucyl-tRNA(Leu) [cytosol] + 0.012 L-Methionyl-tRNA (Met) [cytosol] + 0.015 L-Asparaginyl-tRNA(Asn) [cytosol] + 0.014 L-Prolyl-tRNA(Pro) [cytosol] + 0.013 L-Glutaminyl-tRNA(Gln) [cytosol] + 0.019 L-Arginyl-tRNA(Arg) [cytosol] + 0.016 L-Seryl-tRNA(Ser) [cytosol] + 0.02 L-Threonyl-tRNA(Thr) [cytosol] + 0.023 L-Valyl-tRNA(Val) [cytosol] + 0.002 L-Tryptophanyl-tRNA(Trp) [cytosol] + 0.004 L-Tyrosyl-tRNA(Tyr) [cytosol] + 0.255 ATP [cytosol] => 0.013 TRNA(Met) [cytosol] + 0.001 L-Methionine [cytosol] + 0.001 Formate [cytosol] + 0.511 GDP [cytosol] + 0.766 Phosphate [cytosol] + 1.022 H+ [cytosol] + 0.014 TRNA(Ala) [cytosol] + 0.004 TRNA(Cys) [cytosol] + 0.009 TRNA(Asp) [cytosol] + 0.012 TRNA (Glu) [cytosol] + 0.004 TRNA(Phe) [cytosol] + 0.018 TRNA(Gly) [cytosol] + 0.007 TRNA(His) [cytosol] + 0.007 TRNA(Ile) [cytosol] + 0.004 TRNA(Lys) [cytosol] + 0.038 TRNA(Leu) [cytosol] + 0.015 TRNA Asn C10H17O10PR2 [cytosol] + 0.014 TRNA(Pro) [cytosol] + 0.013 TRNA(Gln) [cytosol] + 0.019 TRNA(Arg) [cytosol] + 0.016 TRNA(Ser) [cytosol] + 0.02 TRNA(Thr) [cytosol] + 0.023 TRNA(Val) [cytosol] + 0.002 TRNA(Trp) [cytosol] + 0.004 TRNA(Tyr) [cytosol] + 0.255 capacity pm_translation [cytosol] + 0.255 ADP [cytosol] + 0.0255 capacity pm_folding [cytosol] + macromolecule b4287 (P15031) [inner membrane]. production reaction for b4287 (µmol), no gene assigned.
- 2 macromolecule b4287 (P15031) [inner membrane] + macromolecule b4288 (P15029) [inner membrane] + macromolecule b4289 (P15030) [inner membrane] + 50 macromolecule b4290 (P15028) [inner membrane] + 39.6 fwd efficiency FE3DCITabcpp_enzyme [cytosol] => 16.16 compartment density for im [inner membrane] + 16.16 compartment density for cell [cell]. FE3DCITabcpp_enzyme concentration (µmol), encoded by fecE and fecD and fecC and fecB.
- 0.001 N-Formylmethionyl-tRNA [cytosol] + 0.637 GTP [cytosol] + 0.957 H2O [cytosol] + 0.04 L-Alanyl-tRNA(Ala) [cytosol] + 0.004 L-Cysteinyl-tRNA(Cys) [cytosol] + 0.009 L-Aspartyl-tRNA(Asp) [cytosol] + 0.003 L-Glutamyl-tRNA(Glu) [cytosol] + 0.009 L-Phenylalanyl-tRNA(Phe) [cytosol] + 0.024 Glycyl-tRNA(Gly) [cytosol] + 0.009 L-Histidyl-tRNA(His) [cytosol] + 0.018 L-Isoleucyl-tRNA(Ile) [cytosol] + 0.005 L-Lysine-tRNA (Lys) [cytosol] + 0.067 L-Leucyl-tRNA(Leu) [cytosol] + 0.014 L-Methionyl-tRNA (Met) [cytosol] + 0.004 L-Asparaginyl-tRNA(Asn) [cytosol] + 0.02 L-Prolyl-tRNA(Pro) [cytosol] + 0.004 L-Glutaminyl-tRNA(Gln) [cytosol] + 0.016 L-Arginyl-tRNA(Arg) [cytosol] + 0.017 L-Seryl-tRNA(Ser) [cytosol] + 0.014 L-Threonyl-tRNA(Thr) [cytosol] + 0.028 L-Valyl-tRNA(Val) [cytosol] + 0.009 L-Tryptophanyl-tRNA(Trp) [cytosol] + 0.004 L-Tyrosyl-tRNA(Tyr) [cytosol] + 0.318 ATP [cytosol] => 0.015 TRNA(Met) [cytosol] + 0.001 L-Methionine [cytosol] + 0.001 Formate [cytosol] + 0.637 GDP [cytosol] + 0.955 Phosphate [cytosol] + 1.274 H+ [cytosol] + 0.04 TRNA(Ala) [cytosol] + 0.004 TRNA(Cys) [cytosol] + 0.009 TRNA(Asp) [cytosol] + 0.003 TRNA (Glu) [cytosol] + 0.009 TRNA(Phe) [cytosol] + 0.024 TRNA(Gly) [cytosol] + 0.009 TRNA(His) [cytosol] + 0.018 TRNA(Ile) [cytosol] + 0.005 TRNA(Lys) [cytosol] + 0.067 TRNA(Leu) [cytosol] + 0.004 TRNA Asn C10H17O10PR2 [cytosol] + 0.02 TRNA(Pro) [cytosol] + 0.004 TRNA(Gln) [cytosol] + 0.016 TRNA(Arg) [cytosol] + 0.017 TRNA(Ser) [cytosol] + 0.014 TRNA(Thr) [cytosol] + 0.028 TRNA(Val) [cytosol] + 0.009 TRNA(Trp) [cytosol] + 0.004 TRNA(Tyr) [cytosol] + 0.318 capacity pm_translation [cytosol] + 0.318 ADP [cytosol] + 0.0318 capacity pm_folding [cytosol] + macromolecule b4288 (P15029) [inner membrane]. production reaction for b4288 (µmol), no gene assigned.
- 0.001 N-Formylmethionyl-tRNA [cytosol] + 0.665 GTP [cytosol] + 0.999 H2O [cytosol] + 0.045 L-Alanyl-tRNA(Ala) [cytosol] + 0.005 L-Cysteinyl-tRNA(Cys) [cytosol] + 0.008 L-Aspartyl-tRNA(Asp) [cytosol] + 0.002 L-Glutamyl-tRNA(Glu) [cytosol] + 0.011 L-Phenylalanyl-tRNA(Phe) [cytosol] + 0.029 Glycyl-tRNA(Gly) [cytosol] + 0.009 L-Histidyl-tRNA(His) [cytosol] + 0.016 L-Isoleucyl-tRNA(Ile) [cytosol] + 0.002 L-Lysine-tRNA (Lys) [cytosol] + 0.067 L-Leucyl-tRNA(Leu) [cytosol] + 0.008 L-Methionyl-tRNA (Met) [cytosol] + 0.01 L-Asparaginyl-tRNA(Asn) [cytosol] + 0.019 L-Prolyl-tRNA(Pro) [cytosol] + 0.006 L-Glutaminyl-tRNA(Gln) [cytosol] + 0.015 L-Arginyl-tRNA(Arg) [cytosol] + 0.02 L-Seryl-tRNA(Ser) [cytosol] + 0.018 L-Threonyl-tRNA(Thr) [cytosol] + 0.03 L-Valyl-tRNA(Val) [cytosol] + 0.008 L-Tryptophanyl-tRNA(Trp) [cytosol] + 0.004 L-Tyrosyl-tRNA(Tyr) [cytosol] + 0.332 ATP [cytosol] => 0.009 TRNA(Met) [cytosol] + 0.001 L-Methionine [cytosol] + 0.001 Formate [cytosol] + 0.665 GDP [cytosol] + 0.997 Phosphate [cytosol] + 1.33 H+ [cytosol] + 0.045 TRNA(Ala) [cytosol] + 0.005 TRNA(Cys) [cytosol] + 0.008 TRNA(Asp) [cytosol] + 0.002 TRNA (Glu) [cytosol] + 0.011 TRNA(Phe) [cytosol] + 0.029 TRNA(Gly) [cytosol] + 0.009 TRNA(His) [cytosol] + 0.016 TRNA(Ile) [cytosol] + 0.002 TRNA(Lys) [cytosol] + 0.067 TRNA(Leu) [cytosol] + 0.01 TRNA Asn C10H17O10PR2 [cytosol] + 0.019 TRNA(Pro) [cytosol] + 0.006 TRNA(Gln) [cytosol] + 0.015 TRNA(Arg) [cytosol] + 0.02 TRNA(Ser) [cytosol] + 0.018 TRNA(Thr) [cytosol] + 0.03 TRNA(Val) [cytosol] + 0.008 TRNA(Trp) [cytosol] + 0.004 TRNA(Tyr) [cytosol] + 0.332 capacity pm_translation [cytosol] + 0.332 ADP [cytosol] + 0.0332 capacity pm_folding [cytosol] + macromolecule b4289 (P15030) [inner membrane]. production reaction for b4289 (µmol), no gene assigned.
- 0.001 N-Formylmethionyl-tRNA [cytosol] + 0.601 GTP [cytosol] + 2.103 H2O [cytosol] + 0.043 L-Alanyl-tRNA(Ala) [cytosol] + 0.011 L-Aspartyl-tRNA(Asp) [cytosol] + 0.017 L-Glutamyl-tRNA(Glu) [cytosol] + 0.01 L-Phenylalanyl-tRNA(Phe) [cytosol] + 0.014 Glycyl-tRNA(Gly) [cytosol] + 0.009 L-Histidyl-tRNA(His) [cytosol] + 0.019 L-Isoleucyl-tRNA(Ile) [cytosol] + 0.013 L-Lysine-tRNA (Lys) [cytosol] + 0.033 L-Leucyl-tRNA(Leu) [cytosol] + 0.008 L-Methionyl-tRNA (Met) [cytosol] + 0.007 L-Asparaginyl-tRNA(Asn) [cytosol] + 0.013 L-Prolyl-tRNA(Pro) [cytosol] + 0.022 L-Glutaminyl-tRNA(Gln) [cytosol] + 0.017 L-Arginyl-tRNA(Arg) [cytosol] + 0.017 L-Seryl-tRNA(Ser) [cytosol] + 0.015 L-Threonyl-tRNA(Thr) [cytosol] + 0.022 L-Valyl-tRNA(Val) [cytosol] + 0.007 L-Tryptophanyl-tRNA(Trp) [cytosol] + 0.003 L-Tyrosyl-tRNA(Tyr) [cytosol] + 1.5 ATP [cytosol] => 0.009 TRNA(Met) [cytosol] + 0.001 L-Methionine [cytosol] + 0.001 Formate [cytosol] + 0.601 GDP [cytosol] + 2.101 Phosphate [cytosol] + 2.402 H+ [cytosol] + 0.043 TRNA(Ala) [cytosol] + 0.011 TRNA(Asp) [cytosol] + 0.017 TRNA (Glu) [cytosol] + 0.01 TRNA(Phe) [cytosol] + 0.014 TRNA(Gly) [cytosol] + 0.009 TRNA(His) [cytosol] + 0.019 TRNA(Ile) [cytosol] + 0.013 TRNA(Lys) [cytosol] + 0.033 TRNA(Leu) [cytosol] + 0.007 TRNA Asn C10H17O10PR2 [cytosol] + 0.013 TRNA(Pro) [cytosol] + 0.022 TRNA(Gln) [cytosol] + 0.017 TRNA(Arg) [cytosol] + 0.017 TRNA(Ser) [cytosol] + 0.015 TRNA(Thr) [cytosol] + 0.022 TRNA(Val) [cytosol] + 0.007 TRNA(Trp) [cytosol] + 0.003 TRNA(Tyr) [cytosol] + 0.3 capacity pm_translation [cytosol] + 1.5 ADP [cytosol] + 0.03 capacity pm_folding [cytosol] + 0.3 capacity pm_secretion [cytosol] + macromolecule b4290 (P15028) [inner membrane]. production reaction for b4290 (µmol), no gene assigned.
- 0.001 N-Formylmethionyl-tRNA [cytosol] + 1.549 GTP [cytosol] + 5.421 H2O [cytosol] + 0.059 L-Alanyl-tRNA(Ala) [cytosol] + 0.051 L-Aspartyl-tRNA(Asp) [cytosol] + 0.033 L-Glutamyl-tRNA(Glu) [cytosol] + 0.031 L-Phenylalanyl-tRNA(Phe) [cytosol] + 0.079 Glycyl-tRNA(Gly) [cytosol] + 0.016 L-Histidyl-tRNA(His) [cytosol] + 0.028 L-Isoleucyl-tRNA(Ile) [cytosol] + 0.024 L-Lysine-tRNA (Lys) [cytosol] + 0.066 L-Leucyl-tRNA(Leu) [cytosol] + 0.015 L-Methionyl-tRNA (Met) [cytosol] + 0.047 L-Asparaginyl-tRNA(Asn) [cytosol] + 0.04 L-Prolyl-tRNA(Pro) [cytosol] + 0.035 L-Glutaminyl-tRNA(Gln) [cytosol] + 0.045 L-Arginyl-tRNA(Arg) [cytosol] + 0.058 L-Seryl-tRNA(Ser) [cytosol] + 0.055 L-Threonyl-tRNA(Thr) [cytosol] + 0.041 L-Valyl-tRNA(Val) [cytosol] + 0.012 L-Tryptophanyl-tRNA(Trp) [cytosol] + 0.039 L-Tyrosyl-tRNA(Tyr) [cytosol] + 3.87 ATP [cytosol] => 0.016 TRNA(Met) [cytosol] + 0.001 L-Methionine [cytosol] + 0.001 Formate [cytosol] + 1.549 GDP [cytosol] + 5.419 Phosphate [cytosol] + 6.194 H+ [cytosol] + 0.059 TRNA(Ala) [cytosol] + 0.051 TRNA(Asp) [cytosol] + 0.033 TRNA (Glu) [cytosol] + 0.031 TRNA(Phe) [cytosol] + 0.079 TRNA(Gly) [cytosol] + 0.016 TRNA(His) [cytosol] + 0.028 TRNA(Ile) [cytosol] + 0.024 TRNA(Lys) [cytosol] + 0.066 TRNA(Leu) [cytosol] + 0.047 TRNA Asn C10H17O10PR2 [cytosol] + 0.04 TRNA(Pro) [cytosol] + 0.035 TRNA(Gln) [cytosol] + 0.045 TRNA(Arg) [cytosol] + 0.058 TRNA(Ser) [cytosol] + 0.055 TRNA(Thr) [cytosol] + 0.041 TRNA(Val) [cytosol] + 0.012 TRNA(Trp) [cytosol] + 0.039 TRNA(Tyr) [cytosol] + 0.774 capacity pm_translation [cytosol] + 3.87 ADP [cytosol] + 0.0774 capacity pm_folding [cytosol] + 0.774 capacity pm_secretion [cytosol] + macromolecule b4291 (P13036) [inner membrane]. production reaction for b4291 (µmol), no gene assigned.
- 0.001 N-Formylmethionyl-tRNA + 1.311 GTP + 1.968 H2O + 0.069 L-Alanyl-tRNA(Ala) + 0.009 L-Cysteinyl-tRNA(Cys) + 0.041 L-Aspartyl-tRNA(Asp) + 0.033 L-Glutamyl-tRNA(Glu) + 0.012 L-Phenylalanyl-tRNA(Phe) + 0.066 Glycyl-tRNA(Gly) + 0.022 L-Histidyl-tRNA(His) + 0.043 L-Isoleucyl-tRNA(Ile) + 0.027 L-Lysine-tRNA (Lys) + 0.064 L-Leucyl-tRNA(Leu) + 0.02 L-Methionyl-tRNA (Met) + 0.022 L-Asparaginyl-tRNA(Asn) + 0.034 L-Prolyl-tRNA(Pro) + 0.022 L-Glutaminyl-tRNA(Gln) + 0.032 L-Arginyl-tRNA(Arg) + 0.04 L-Seryl-tRNA(Ser) + 0.039 L-Threonyl-tRNA(Thr) + 0.04 L-Valyl-tRNA(Val) + 0.007 L-Tryptophanyl-tRNA(Trp) + 0.013 L-Tyrosyl-tRNA(Tyr) + 0.655 ATP => 0.021 TRNA(Met) + 0.001 L-Methionine + 0.001 Formate + 1.311 GDP + 1.966 Phosphate + 2.622 H+ + 0.069 TRNA(Ala) + 0.009 TRNA(Cys) + 0.041 TRNA(Asp) + 0.033 TRNA (Glu) + 0.012 TRNA(Phe) + 0.066 TRNA(Gly) + 0.022 TRNA(His) + 0.043 TRNA(Ile) + 0.027 TRNA(Lys) + 0.064 TRNA(Leu) + 0.022 TRNA Asn C10H17O10PR2 + 0.034 TRNA(Pro) + 0.022 TRNA(Gln) + 0.032 TRNA(Arg) + 0.04 TRNA(Ser) + 0.039 TRNA(Thr) + 0.04 TRNA(Val) + 0.007 TRNA(Trp) + 0.013 TRNA(Tyr) + 0.655 capacity pm_translation + 0.655 ADP + 0.0655 capacity pm_folding + macromolecule b4297 (P39358) in the cytosol. production reaction for b4297 (µmol), no gene assigned.
- macromolecule b4297 (P39358) [cytosol] + 14.2243 fwd efficiency DXYLTD_iso2_enzyme [cytosol] + 14.2243 rev efficiency DXYLTD_iso2_enzyme [cytosol] => 0.655 compartment density for c [cytosol] + 0.655 compartment density for cell [cell]. DXYLTD_iso2_enzyme concentration (µmol), encoded by yjhG.
- 0.001 N-Formylmethionyl-tRNA + 0.603 GTP + 0.906 H2O + 0.028 L-Alanyl-tRNA(Ala) + 0.003 L-Cysteinyl-tRNA(Cys) + 0.018 L-Aspartyl-tRNA(Asp) + 0.014 L-Glutamyl-tRNA(Glu) + 0.01 L-Phenylalanyl-tRNA(Phe) + 0.023 Glycyl-tRNA(Gly) + 0.005 L-Histidyl-tRNA(His) + 0.019 L-Isoleucyl-tRNA(Ile) + 0.014 L-Lysine-tRNA (Lys) + 0.033 L-Leucyl-tRNA(Leu) + 0.007 L-Methionyl-tRNA (Met) + 0.011 L-Asparaginyl-tRNA(Asn) + 0.017 L-Prolyl-tRNA(Pro) + 0.011 L-Glutaminyl-tRNA(Gln) + 0.011 L-Arginyl-tRNA(Arg) + 0.016 L-Seryl-tRNA(Ser) + 0.021 L-Threonyl-tRNA(Thr) + 0.026 L-Valyl-tRNA(Val) + 0.002 L-Tryptophanyl-tRNA(Trp) + 0.012 L-Tyrosyl-tRNA(Tyr) + 0.301 ATP => 0.008 TRNA(Met) + 0.001 L-Methionine + 0.001 Formate + 0.603 GDP + 0.904 Phosphate + 1.206 H+ + 0.028 TRNA(Ala) + 0.003 TRNA(Cys) + 0.018 TRNA(Asp) + 0.014 TRNA (Glu) + 0.01 TRNA(Phe) + 0.023 TRNA(Gly) + 0.005 TRNA(His) + 0.019 TRNA(Ile) + 0.014 TRNA(Lys) + 0.033 TRNA(Leu) + 0.011 TRNA Asn C10H17O10PR2 + 0.017 TRNA(Pro) + 0.011 TRNA(Gln) + 0.011 TRNA(Arg) + 0.016 TRNA(Ser) + 0.021 TRNA(Thr) + 0.026 TRNA(Val) + 0.002 TRNA(Trp) + 0.012 TRNA(Tyr) + 0.301 capacity pm_translation + 0.301 ADP + 0.0301 capacity pm_folding + macromolecule b4298 (P39359) in the cytosol. production reaction for b4298 (µmol), no gene assigned.
- macromolecule b4298 (P39359) [cytosol] + 1.33493 fwd efficiency 2DDARAA_iso2_enzyme [cytosol] + 1.33493 rev efficiency 2DDARAA_iso2_enzyme [cytosol] => 0.301 compartment density for c [cytosol] + 0.301 compartment density for cell [cell]. 2DDARAA_iso2_enzyme concentration (µmol), encoded by yjhH.
- 0.001 N-Formylmethionyl-tRNA [cytosol] + 0.477 GTP [cytosol] + 1.669 H2O [cytosol] + 0.014 L-Alanyl-tRNA(Ala) [cytosol] + 0.001 L-Cysteinyl-tRNA(Cys) [cytosol] + 0.018 L-Aspartyl-tRNA(Asp) [cytosol] + 0.008 L-Glutamyl-tRNA(Glu) [cytosol] + 0.007 L-Phenylalanyl-tRNA(Phe) [cytosol] + 0.015 Glycyl-tRNA(Gly) [cytosol] + 0.007 L-Histidyl-tRNA(His) [cytosol] + 0.009 L-Isoleucyl-tRNA(Ile) [cytosol] + 0.014 L-Lysine-tRNA (Lys) [cytosol] + 0.018 L-Leucyl-tRNA(Leu) [cytosol] + 0.005 L-Methionyl-tRNA (Met) [cytosol] + 0.017 L-Asparaginyl-tRNA(Asn) [cytosol] + 0.005 L-Prolyl-tRNA(Pro) [cytosol] + 0.01 L-Glutaminyl-tRNA(Gln) [cytosol] + 0.014 L-Arginyl-tRNA(Arg) [cytosol] + 0.019 L-Seryl-tRNA(Ser) [cytosol] + 0.015 L-Threonyl-tRNA(Thr) [cytosol] + 0.013 L-Valyl-tRNA(Val) [cytosol] + 0.01 L-Tryptophanyl-tRNA(Trp) [cytosol] + 0.019 L-Tyrosyl-tRNA(Tyr) [cytosol] + 1.19 ATP [cytosol] => 0.006 TRNA(Met) [cytosol] + 0.001 L-Methionine [cytosol] + 0.001 Formate [cytosol] + 0.477 GDP [cytosol] + 1.667 Phosphate [cytosol] + 1.906 H+ [cytosol] + 0.014 TRNA(Ala) [cytosol] + 0.001 TRNA(Cys) [cytosol] + 0.018 TRNA(Asp) [cytosol] + 0.008 TRNA (Glu) [cytosol] + 0.007 TRNA(Phe) [cytosol] + 0.015 TRNA(Gly) [cytosol] + 0.007 TRNA(His) [cytosol] + 0.009 TRNA(Ile) [cytosol] + 0.014 TRNA(Lys) [cytosol] + 0.018 TRNA(Leu) [cytosol] + 0.017 TRNA Asn C10H17O10PR2 [cytosol] + 0.005 TRNA(Pro) [cytosol] + 0.01 TRNA(Gln) [cytosol] + 0.014 TRNA(Arg) [cytosol] + 0.019 TRNA(Ser) [cytosol] + 0.015 TRNA(Thr) [cytosol] + 0.013 TRNA(Val) [cytosol] + 0.01 TRNA(Trp) [cytosol] + 0.019 TRNA(Tyr) [cytosol] + 0.238 capacity pm_translation [cytosol] + 1.19 ADP [cytosol] + 0.0238 capacity pm_folding [cytosol] + 0.238 capacity pm_secretion [cytosol] + macromolecule b4311 (P69856) [outer membrane]. production reaction for b4311 (µmol), no gene assigned.
- macromolecule b4311 (P69856) [outer membrane] + 15.84 rev efficiency ACNAMtex_iso3_enzyme [cytosol] => 0.238 compartment density for om [outer membrane] + 0.238 compartment density for cell [cell]. ACNAMtex_iso3_enzyme concentration (µmol), encoded by nanC.